Phenylalanine metabolism in Klebsiella variicola (strain At-22)
Subsystem of Path2Models BMID000000141121, a genome-scale metabolic model of Klebsiella variicola (strain At-22). It holds 33 reactions and 76 genes.
The model assigns no subsystems; reactions are grouped by the KEGG pathway of their KEGG reaction, so a group may be only a fragment of its pathway. Arrows are two-way because the pipeline did not curate directions.

1. 2-Hydroxy-6-oxonona-2,4-diene-1,9-dioate succinylhydrolase (MNXR55627_i), EC 3.7.1.-
   H2O + 2-Hydroxy-6-oxonona-2,4-diene-1,9-dioate <-> H(+) + succinate(2-) + 2-Hydroxy-2,4-pentadienoate  (intracellular)
   Genes: Kvar_2155

2. R02601 (MNXR3976_i), EC 4.2.1.-, 4.2.1.80
   H2O + 2-Hydroxy-2,4-pentadienoate <-> 4-hydroxy-2-oxopentanoate  (intracellular)
   Genes: Kvar_2156 or MetaCyc_GHXG_2200_MONOMER or MetaCyc_GHXG_4545_MONOMER

3. 4-hydroxy-2-oxopentanoate pyruvate-lyase (acetaldehyde-forming) (MNXR2997_i), EC 4.1.3.39
   pyruvate + acetaldehyde <-> 4-hydroxy-2-oxopentanoate  (intracellular)
   Genes: Kvar_2158 or MetaCyc_GHXG_2202_MONOMER or MetaCyc_GHXG_1436_MONOMER or MetaCyc_GHXG_4546_MONOMER

4. R06789 (MNXR55628_i), EC 3.7.1.-, 3.7.1.14
   H2O + 2-hydroxy-6-ketononatrienedioate <-> H(+) + fumarate(2-) + 2-Hydroxy-2,4-pentadienoate  (intracellular)
   Genes: Kvar_2155

5. R04376 (MNXR55639_i), EC 1.13.11.16
   H(+) + 2-Hydroxy-6-oxonona-2,4-diene-1,9-dioate <-> dioxygen + 3-(2,3-dihydroxyphenyl)propanoate  (intracellular)
   Genes: Kvar_2154

6. 3-(3-hydroxyphenyl)propanoate,NADH:oxygen oxidoreductase (2-hydroxylating) (MNXR162_i), EC 1.14.13.127
   H2O + NAD(+) + 3-(2,3-dihydroxyphenyl)propanoate <-> H(+) + NADH(2-) + 3-(3-hydroxyphenyl)propanoate + dioxygen  (intracellular)
   Genes: Kvar_2153

7. (2E)-3-(3-hydroxyphenyl)prop-2-enoate,NADH:oxygen oxidoreductase (2-hydroxylating) (MNXR156_i), EC 1.14.13.127
   H(+) + NADH(2-) + 3-coumarate + dioxygen <-> 2,3-dihydroxy-trans-cinnamate + H2O + NAD(+)  (intracellular)
   Genes: Kvar_2153

8. R06788 (MNXR55219_i), EC 1.13.11.16
   H(+) + 2-hydroxy-6-ketononatrienedioate <-> 2,3-dihydroxy-trans-cinnamate + dioxygen  (intracellular)
   Genes: Kvar_2154

9. Phenethylamine:oxygen oxidoreductase (deaminating) (MNXR4149_i), EC 1.4.3.21, 1.4.3.22, 1.4.3.4, 1.4.3.6
   H2O + dioxygen + phenylethylamine <-> NH4(+) + hydrogen peroxide + phenylacetaldehyde  (intracellular)
   Genes: Kvar_2900 or MetaCyc_GHXG_2947_MONOMER

10. D-phenylalanine:acceptor oxidoreductase (deaminating) (MNXR59246_i), EC 1.4.99.1
   H2O + D-phenylalanine zwitterion + an oxidized electron acceptor <-> NH4(+) + keto-phenylpyruvate + AH2  (intracellular)
   Genes: Kvar_1880 or Kvar_2019

11. 2-phenylacetamide amidohydrolase (MNXR706_i), EC 3.5.1.4
   H(+) + H2O + 2-phenylacetamide <-> H(+) + NH4(+) + phenylacetate  (intracellular)
   Genes: Kvar_2627 or Kvar_3224

12. L-phenylalanine:NAD+ oxidoreductase (deaminating) (MNXR7121_i), EC 1.4.1.20, 1.4.1.9
   H2O + NAD(+) + L-phenylalanine <-> H(+) + NADH(2-) + NH4(+) + keto-phenylpyruvate  (intracellular)
   Genes: Kvar_1578 or Kvar_1674 or Kvar_2936 or Kvar_3162 or Kvar_3421 or Kvar_4111 or Kvar_4807

13. Phenylethylalcohol:NAD+ oxidoreductase (MNXR15084_i), EC 1.1.1.1, 1.1.1.90
   H(+) + NADH(2-) + phenylacetaldehyde <-> 2-phenylethanol + NAD(+)  (intracellular)
   Genes: Kvar_2358

14. Phenylacetaldehyde:NAD+ oxidoreductase (MNXR652_i), EC 1.2.1.39, 1.2.1.5
   H2O + phenylacetaldehyde + NAD(+) <-> 2 H(+) + NADH(2-) + phenylacetate  (intracellular)
   Genes: Kvar_2913 or Kvar_3837 or MetaCyc_GHXG_2960_MONOMER

15. (S)-3-hydroxyacyl-CoA:NAD+ oxidoreductase (MNXR60328_i), EC 1.1.1.157, 1.1.1.35
   H(+) + NADH(2-) + 3-oxoadipyl-CoA(5-) <-> 3-hydroxyadipyl-CoA + NAD(+)  (intracellular)
   Genes: Kvar_2218 or Kvar_2891 or Kvar_1326 or Kvar_4892 or MetaCyc_GHXG_2262_MONOMER

16. (3S)-3-hydroxyacyl-CoA hydro-lyase (MNXR60329_i), EC 4.2.1.17
   H2O + 2,3-didehydroadipoyl-CoA <-> 3-hydroxyadipyl-CoA  (intracellular)
   Genes: Kvar_2893 or Kvar_1326 or Kvar_4892

17. acetaldehyde:NAD+ oxidoreductase (CoA-acetylating) (MNXR353_i), EC 1.2.1.10
   H(+) + NADH(2-) + acetyl-CoA(4-) <-> CoA + acetaldehyde + NAD(+)  (intracellular)
   Genes: Kvar_1266 or Kvar_1983 or Kvar_2157 or MetaCyc_GHXG_868_MONOMER or MetaCyc_GHXG_1292_MONOMER or MetaCyc_GHXG_2434_MONOMER or MetaCyc_GHXG_2746_MONOMER or MetaCyc_GHXG_3410_MONOMER or MetaCyc_GHXG_3901_MONOMER or MetaCyc_GHXG_4532_MONOMER or MetaCyc_GHXG_4561_MONOMER or MetaCyc_GHXG_4594_MONOMER or MetaCyc_GHXG_2201_MONOMER

18. Phenylacetate:CoA ligase (MNXR4073_i), EC 6.2.1.-, 6.2.1.30
   diphosphate(3-) + AMP + phenylacetyl-CoA(4-) <-> CoA + ATP + phenylacetate  (intracellular)
   Genes: Kvar_2888 or MetaCyc_GHXG_2935_MONOMER

19. R09840 (MNXR19042_i), EC 3.1.2.-
   H2O + phenylacetyl-CoA(4-) <-> H(+) + CoA + phenylacetate  (intracellular)
   Genes: Kvar_2890

20. Aldehyde:NADP+ oxidoreductase (MNXR653_i), EC 1.2.1.39, 1.2.1.5
   H2O + phenylacetaldehyde + NADP(+) <-> H(+) + H(+) + phenylacetate + NADPH  (intracellular)
   Genes: Kvar_2913 or Kvar_3837

21. L-Phenylalanine:oxygen oxidoreductase (deaminating) (MNXR10200_i), EC 1.4.3.2
   H2O + dioxygen + L-phenylalanine <-> NH4(+) + keto-phenylpyruvate + hydrogen peroxide  (intracellular)
   Genes: Kvar_1578 or Kvar_1674 or Kvar_2936 or Kvar_3162 or Kvar_3421 or Kvar_4111 or Kvar_4807

22. Phenylpyruvate:oxygen oxidoreductase (hydroxylating,decarboxylating) (MNXR4405_i), EC 1.13.11.27
   CO(2) + (2-hydroxyphenyl)acetate <-> keto-phenylpyruvate + dioxygen  (intracellular)
   Genes: Kvar_2145

23. L-Phenylalanine:oxygen 2-oxidoreductase (decarboxylating) (MNXR59176_i), EC 1.11.1.21, 1.11.1.7
   dioxygen + L-phenylalanine <-> CO(2) + 2-phenylacetamide  (intracellular)
   Genes: Kvar_2482

24. phenylpyruvate carboxy-lyase (phenylacetaldehyde-forming) (MNXR7047_i), EC 4.1.1.-, 4.1.1.43
   H(+) + keto-phenylpyruvate <-> CO(2) + phenylacetaldehyde  (intracellular)
   Genes: MetaCyc_GHXG_1342_MONOMER

25. phenylacetyl-CoA:oxygen oxidoreductase (1,2-epoxidizing) (MNXR19040_i), EC 1.14.13.149
   H2O + 2-(1,2-epoxy-1,2-dihydrophenyl)acetyl-CoA + NADP(+) <-> H(+) + dioxygen + phenylacetyl-CoA(4-) + NADPH  (intracellular)
   Genes: Kvar_2894 or Kvar_2895 or Kvar_2896 or Kvar_2897 or Kvar_2898 or MetaCyc_GHXG_2941_MONOMER

26. L-Phenylalanine:2-oxoglutarate aminotransferase (MNXR32168_i), EC 2.6.1.1, 2.6.1.24, 2.6.1.42, 2.6.1.5, 2.6.1.57, 2.6.1.58, 2.6.1.60, 2.6.1.7, 2.6.1.9
   2-oxoglutarate + L-phenylalanine <-> keto-phenylpyruvate + L-glutamate  (intracellular)
   Genes: Kvar_2936 or Kvar_4807 or Kvar_1578 or Kvar_1674 or Kvar_3162 or Kvar_3421 or Kvar_4111 or MetaCyc_GHXG_3471_MONOMER or MetaCyc_GHXG_2983_MONOMER or MetaCyc_GHXG_4892_MONOMER

27. L-phenylalanine:pyruvate aminotransferase (MNXR8072_i), EC 2.6.1.58
   pyruvate + L-phenylalanine <-> keto-phenylpyruvate + L-alanine zwitterion  (intracellular)
   Genes: Kvar_1578 or Kvar_1674 or Kvar_2936 or Kvar_3162 or Kvar_3421 or Kvar_4111 or Kvar_4807

28. N-Benzoylglycine amidohydrolase (MNXR3787_i), EC 3.5.1.32
   benzoate + glycine <-> N-benzoylglycine + H2O  (intracellular)
   Genes: Kvar_2183 or Kvar_3014 or Kvar_3851 or MetaCyc_GHXG_1706_MONOMER or MetaCyc_GHXG_2227_MONOMER or MetaCyc_GHXG_2452_MONOMER or MetaCyc_GHXG_3061_MONOMER or MetaCyc_GHXG_3915_MONOMER

29. 2-(1,2-epoxy-1,2-dihydrophenyl)acetyl-CoA isomerase (MNXR19039_i), EC 5.3.3.18
   oxepin-CoA <-> 2-(1,2-epoxy-1,2-dihydrophenyl)acetyl-CoA  (intracellular)
   Genes: Kvar_2892 or MetaCyc_GHXG_2939_MONOMER

30. 2-oxepin-2(3H)-ylideneacetyl-CoA hydrolyase (MNXR61239_i), EC 3.7.1.16
   H2O + oxepin-CoA <-> 3-oxo-5,6-dehydrosuberyl-CoA semialdehyde  (intracellular)
   Genes: Kvar_2899 or MetaCyc_GHXG_2946_MONOMER

31. 3-oxo-5,6-dehydrosuberyl-CoA semialdehyde:NADP+ oxidoreductase (MNXR61234_i), EC 1.17.1.7
   H2O + 3-oxo-5,6-dehydrosuberyl-CoA semialdehyde + NADP(+) <-> 2 H(+) + 3-oxo-5,6-dehydrosuberyl-CoA + NADPH  (intracellular)
   Genes: Kvar_2899 or MetaCyc_GHXG_2946_MONOMER

32. R09839 (MNXR61240_i)
   CoA + 3-oxo-5,6-dehydrosuberyl-CoA <-> acetyl-CoA(4-) + 2,3-didehydroadipoyl-CoA  (intracellular)
   Genes: Kvar_2889 or Kvar_2892

33. Succinyl-CoA:acetyl-CoA C-acyltransferase (MNXR209_i), EC 2.3.1.-, 2.3.1.16, 2.3.1.174
   CoA + 3-oxoadipyl-CoA(5-) <-> acetyl-CoA(4-) + succinyl-CoA(5-)  (intracellular)
   Genes: Kvar_2889 or Kvar_1325 or Kvar_4893

Genes: Kvar_2158, MetaCyc_GHXG_2202_MONOMER, MetaCyc_GHXG_1436_MONOMER, MetaCyc_GHXG_4546_MONOMER, Kvar_2888, MetaCyc_GHXG_2935_MONOMER, Kvar_2156, MetaCyc_GHXG_2200_MONOMER, MetaCyc_GHXG_4545_MONOMER, Kvar_2155, Kvar_2154, Kvar_2153, Kvar_2900, MetaCyc_GHXG_2947_MONOMER, Kvar_2145, Kvar_2936, Kvar_4807, Kvar_1578, Kvar_1674, Kvar_3162, Kvar_3421, Kvar_4111, MetaCyc_GHXG_3471_MONOMER, MetaCyc_GHXG_2983_MONOMER, MetaCyc_GHXG_4892_MONOMER, Kvar_1880, Kvar_2019, Kvar_2358, Kvar_2913, Kvar_3837, MetaCyc_GHXG_2960_MONOMER, Kvar_2627, Kvar_3224, Kvar_2183, Kvar_3014, Kvar_3851, MetaCyc_GHXG_1706_MONOMER, MetaCyc_GHXG_2227_MONOMER, MetaCyc_GHXG_2452_MONOMER, MetaCyc_GHXG_3061_MONOMER, MetaCyc_GHXG_3915_MONOMER, Kvar_2482, Kvar_2894, Kvar_2895, Kvar_2896, Kvar_2897, Kvar_2898, MetaCyc_GHXG_2941_MONOMER, Kvar_2892, MetaCyc_GHXG_2939_MONOMER, Kvar_2899, MetaCyc_GHXG_2946_MONOMER, Kvar_2889, Kvar_2893, Kvar_1326, Kvar_4892, Kvar_2218, Kvar_2891, MetaCyc_GHXG_2262_MONOMER, Kvar_1325, Kvar_4893, Kvar_2890, Kvar_1266, Kvar_1983, Kvar_2157, MetaCyc_GHXG_868_MONOMER, MetaCyc_GHXG_1292_MONOMER, MetaCyc_GHXG_2434_MONOMER, MetaCyc_GHXG_2746_MONOMER, MetaCyc_GHXG_3410_MONOMER, MetaCyc_GHXG_3901_MONOMER, MetaCyc_GHXG_4532_MONOMER, MetaCyc_GHXG_4561_MONOMER, MetaCyc_GHXG_4594_MONOMER, MetaCyc_GHXG_2201_MONOMER, MetaCyc_GHXG_1342_MONOMER